filtered-Reactions.tbl (DriesClose/Validation-PaRMMoSaHN): mevalonate pathway IV (archaea)
Organism: an organism or community that the file does not name
8 reactions and 6 genes.

- 2 Acetyl-CoA ⇌ CoA + Acetoacetyl-CoA in the cytosol. Acetyl-CoA:acetyl-CoA C-acetyltransferase (EC 2.3.1.16, 2.3.1.9), encoded by KDHFCO_04870 or KDHFCO_10185.
- H2O + Acetyl-CoA + Acetoacetyl-CoA → H+ + CoA + HMG-CoA in the cytosol. acetyl-CoA:acetoacetyl-CoA C-acetyltransferase (thioester-hydrolysing, carboxymethyl-forming) (EC 2.3.3.10, 4.1.3.5), encoded by KDHFCO_04865.
- 2 H+ + 2 NADPH + HMG-CoA → 2 NADP + CoA + Mevalonic acid in the cytosol. (R)-Mevalonate:NADP+ oxidoreductase (CoA acylating) (EC 1.1.1.34), encoded by KDHFCO_04875.
- ATP + Mevalonic acid → H+ + ADP + 5-phosphomevalonate in the cytosol. ATP:(R)-mevalonate 5-phosphotransferase (EC 2.7.1.36), encoded by KDHFCO_02220.
- Acetyl-CoA + Butyryl-CoA ⇌ CoA + 3-Oxohexanoyl-CoA in the cytosol. butanoyl-CoA:acetyl-CoA C-butanoyltransferase (EC 2.3.1.9, 2.3.1.16), encoded by KDHFCO_04870 or KDHFCO_10185.
- Isopentenyl phosphate ⇌ DMAP in the cytosol. Isopentenyl phosphate isomerase (EC 5.3.3.2), encoded by KDHFCO_02235.
- H+ + ATP + Isopentenyl phosphate ⇌ ADP + Isopentenyldiphosphate in the cytosol. isopentenyl phosphate kinase (EC 2.7.4.26), no gene assigned.
- Isopentenyldiphosphate ⇌ DMAPP in the cytosol. Isopentenyl-diphosphate delta3-delta2-isomerase (EC 5.3.3.2), encoded by KDHFCO_02235.

Genes: KDHFCO_04870, KDHFCO_10185, KDHFCO_02235, KDHFCO_04865, KDHFCO_04875, KDHFCO_02220